Pathway: Vancomycin resistance - Escherichia coli O152:H28 SE11 (commensal)
KEGG pathway ecy01502
Organism: Escherichia coli O152:H28 SE11 (commensal) (Prokaryotes > Bacteria > Enterobacteria > Escherichia)
Derived from the reference map by orthology, which does not show that the pathway is active here.
Class: Human Diseases > Drug resistance: antimicrobial

Vancomycin (VCM) is a glycopeptide antibiotic agent that inhibits the synthesis of peptidolgycan in the production of bacterial cell walls. It is active in most Gram-positive bacteria and acts by binding to the D-Ala-D-Ala C-terminus of pentapeptide, thus blocking the addition of subunits to the peptidoglycan backbone. The resistance to VCM was first described among enterococci in the late 1980s in Europe. Subsequently, vancomycin-resistant enteococci (VRE) have been observed in many countries. The genes encoding resistance are carried on plasmids that can tranfer themselves from cell to cell and on tranponsons that can jump from plamids to the chromosome. Up to now, at least six resistance operon types are characterized, namely VanA, VanB, VanC, VanD, VanE and VanG. The VanA and VanB operons are detected on plasmids or in the chromosome, whereas the rest are found in the chromosome. In addition, Streptomyces, which is non-pathogenic, non-glycopeptide-producing actinomycete, also shows high-level resistance to VCM. In Streptomyces, novel genes (vanK and vanJ) are characterized with no counterparts found in the resistance clusters of pathogenic bacteria. The expression of vancomycin resistance pathway is induced by the VanS-VanR two component system, and D-Ala-D-Lac or D-Ala-D-Ser dipsipeptides are formed in place of D-Ala-D-Ala dipeptide. Thus, VCM cannot bind to pentadepsipeptide[D-Lac] or pentadepsipeptide[D-Ser]. The D-Ala-D-Lac variation shows high levels of resistance to VCM, especially in VanA type, wheras the D-Ala-D-Ser variation shows low levels of resistance. The modified pepidoglycan can interact with cross-linking enzymes (PBPs), thus cell wall is successfully formed.

## Genes
* ECSE_1578: D-alanyl-D-alanine dipeptidase [K08641; EC 3.4.13.22]
* ECSE_0401: D-alanine-D-alanine ligase [K01921; EC 6.3.2.4]
* ECSE_0094: D-alanine-D-alanine ligase B [K01921; EC 6.3.2.4]
* ECSE_4346: alanine racemase [K01775; EC 5.1.1.1]
* ECSE_1238: alanine racemase [K01775; EC 5.1.1.1]
* ECSE_0088: D-alanine:D-alanine-adding enzyme [K01929; EC 6.3.2.10]
* ECSE_0089: phospho-N-acetylmuramoyl-pentapeptide transferase [K01000; EC 2.7.8.13]
* ECSE_0092: UDP-N-acetylglucosamine:N-acetylmuramyl-(pentapeptide) pyrophosphoryl-undecaprenol N-acetylglucosamine transferase [K02563; EC 2.4.1.227]
